One subsystem of KBase model GCF_000026125.1, a genome-scale metabolic model of Herminiimonas arsenicoxydans: 5 reactions and 5 genes.
The model file names no subsystems; reactions are grouped by the subsystem or pathway that their identifiers have in BiGG, VMH, KEGG or MetaCyc, so a group may be only a fragment of its pathway.

- ATP + Toxopyrimidine <=> ADP + H+ + 4-Amino-5-phosphomethyl-2-methylpyrimidine in the cytosol. ATP:4-amino-5-hydroxymethyl-2-methylpyrimidine 5-phosphotransferase (EC 2.7.1.49), encoded by HEAR_RS12795 and HEAR_RS10505.
- ATP + H+ + 4-Amino-5-phosphomethyl-2-methylpyrimidine <=> ADP + 4-Amino-2-methyl-5-diphosphomethylpyrimidine in the cytosol. ATP:4-amino-2-methyl-5-phosphomethylpyrimidine phosphotransferase (EC 2.7.4.7), encoded by HEAR_RS12795 and HEAR_RS10505.
- 4-Methyl-5--2-phosphoethyl-thiazole + 4-Amino-2-methyl-5-diphosphomethylpyrimidine <=> PPi + Thiamine phosphate in the cytosol. 2-methyl-4-amino-5-hydroxymethylpyrimidine-diphosphate:4-methyl-5-(2-phosphoethyl)-thiazole 2-methyl-4-aminopyridine-5-methenyltransferase (EC 2.5.1.3), encoded by HEAR_RS01230.
- ATP + H+ + Thiamine phosphate <=> ADP + TPP in the cytosol. ATP:thiamin-phosphate phosphotransferase (EC 2.7.4.16), encoded by HEAR_RS02940.
- Pyruvate + H+ + Glyceraldehyde3-phosphate => CO2 + 1-deoxy-D-xylulose5-phosphate in the cytosol. 1-Deoxy-D-xylulose-5-phosphate pyruvate-lyase (carboxylating) (EC 2.2.1.7), encoded by HEAR_RS01300.

Genes: HEAR_RS01230, HEAR_RS12795, HEAR_RS10505, HEAR_RS01300, HEAR_RS02940

Subsystem: Thiamine metabolism